36809.583 (emmamglass/ProbioticsAndWomensHealth): Fatty acid biosynthesis
Organism: Mycobacteroides abscessus
43 reactions and 76 genes.
The model file names no subsystems; reactions are grouped by the subsystem or pathway that their identifiers have in BiGG, VMH, KEGG or MetaCyc, so a group may be only a fragment of its pathway.
The model names genes by KEGG entries, such as mab:MAB_0952. These are probably homologs, not this organism's own genes.

- NADP + R-3-hydroxypalmitoyl-acyl-carrierprotein- + 2 H+ ⇌ NADPH + 3-oxohexadecanoyl-acp in the cytosol. (3R)-3-Hydroxypalmitoyl-[acyl-carrier-protein]:NADP+ oxidoreductase (EC 1.1.1.100, 2.3.1.85, 2.3.1.86), encoded by mab:MAB_0952 or mmv:MYCMA_12205 or rer:RER_51740 or rsm:CMR15_mp10276 or dwd:DSCW_59070 or labp:FJ695_01330 or psab:PSAB_23140 or hqi:H9L05_06265 or mabl:MMASJCM_1237 or bbe:BBR47_22080 or mmv:MYCMA_0654 or rrz:CS378_14535 or mabb:MASS_2017 or pol:Bpro_0092 or fse:DI487_14915 or sacg:FDZ84_06455 or mab:MAB_0598 or pms:KNP414_04772 or cpeg:CPELA_02550 or paej:H70737_10540 or hea:HL652_00920 or amd:AMED_4941 or acti:UA75_22775 or mab:MAB_4443 or chel:AL346_02695 or ndk:I601_0570 or bts:Btus_3057 or cste:H3L98_09600 or roo:G5S37_26990 or mab:MAB_1512.
- Myristoyl-ACP + Malonyl-acyl-carrierprotein- ⇌ CO2 + 3-oxohexadecanoyl-acp + ACP in the cytosol. 3-oxoacyl-[acyl-carrier-protein] synthase (EC 2.3.1.179, 2.3.1.180, 2.3.1.41), encoded by mtj:J112_20430 or snr:SNOUR_18685 or mab:MAB_2030 or mab:MAB_2028 or cpeg:CPELA_02550 or src:M271_39565 or msm:MSMEG_1204 or miz:BAB75_07575 or mab:MAB_1512.
- Butyryl-ACP + Malonyl-acyl-carrierprotein- ⇌ CO2 + 3-Oxohexanoyl-[acp] + ACP in the cytosol. 3-oxo-hexanoyl-[acyl-carrier protein] synthase (EC 2.3.1.179, 2.3.1.180, 2.3.1.41), encoded by mtj:J112_20430 or snr:SNOUR_18685 or mab:MAB_2030 or mab:MAB_2028 or cpeg:CPELA_02550 or src:M271_39565 or msm:MSMEG_1204 or miz:BAB75_07575 or mab:MAB_1512.
- D-3-Hydroxyhexanoyl-[acp] + NADP ⇌ 3-Oxohexanoyl-[acp] + NADPH in the cytosol. 3-Hydroxyhexanoyl-[Acyl-Carrier Protein] Reductase (EC 1.1.1.100, 2.3.1.85, 2.3.1.86), encoded by mab:MAB_0952 or mmv:MYCMA_12205 or rer:RER_51740 or rsm:CMR15_mp10276 or dwd:DSCW_59070 or labp:FJ695_01330 or psab:PSAB_23140 or hqi:H9L05_06265 or mabl:MMASJCM_1237 or bbe:BBR47_22080 or mmv:MYCMA_0654 or rrz:CS378_14535 or mabb:MASS_2017 or pol:Bpro_0092 or fse:DI487_14915 or sacg:FDZ84_06455 or mab:MAB_0598 or pms:KNP414_04772 or cpeg:CPELA_02550 or paej:H70737_10540 or hea:HL652_00920 or amd:AMED_4941 or acti:UA75_22775 or mab:MAB_4443 or chel:AL346_02695 or ndk:I601_0570 or bts:Btus_3057 or cste:H3L98_09600 or roo:G5S37_26990 or mab:MAB_1512.
- Octanoyl-ACP + Malonyl-acyl-carrierprotein- ⇌ CO2 + 3-oxodecanoyl-acp + ACP in the cytosol. 3-oxo-decanoyl-[acyl-carrier protein] synthase (EC 2.3.1.179, 2.3.1.180, 2.3.1.41), encoded by mtj:J112_20430 or snr:SNOUR_18685 or mab:MAB_2030 or mab:MAB_2028 or cpeg:CPELA_02550 or src:M271_39565 or msm:MSMEG_1204 or miz:BAB75_07575 or mab:MAB_1512.
- (R)-3-Hydroxydecanoyl-[acyl-carrier protein] + NADP ⇌ 3-oxodecanoyl-acp + NADPH + H+ in the cytosol. (3R)-3-Hydroxydecanoyl-[acyl-carrier-protein]:NADP+ oxidoreductase (EC 1.1.1.100, 2.3.1.85, 2.3.1.86), encoded by mab:MAB_0952 or mmv:MYCMA_12205 or rer:RER_51740 or rsm:CMR15_mp10276 or dwd:DSCW_59070 or labp:FJ695_01330 or psab:PSAB_23140 or hqi:H9L05_06265 or mabl:MMASJCM_1237 or bbe:BBR47_22080 or mmv:MYCMA_0654 or rrz:CS378_14535 or mabb:MASS_2017 or pol:Bpro_0092 or fse:DI487_14915 or sacg:FDZ84_06455 or mab:MAB_0598 or pms:KNP414_04772 or cpeg:CPELA_02550 or paej:H70737_10540 or hea:HL652_00920 or amd:AMED_4941 or acti:UA75_22775 or mab:MAB_4443 or chel:AL346_02695 or ndk:I601_0570 or bts:Btus_3057 or cste:H3L98_09600 or roo:G5S37_26990 or mab:MAB_1512.
- Dodecanoyl-ACP + Malonyl-acyl-carrierprotein- ⇌ CO2 + 3-oxotetradecanoyl-acp + ACP in the cytosol. Beta-Ketoacyl-Acp Synthetase (EC 2.3.1.179, 2.3.1.180, 2.3.1.41), encoded by mtj:J112_20430 or snr:SNOUR_18685 or mab:MAB_2030 or mab:MAB_2028 or cpeg:CPELA_02550 or src:M271_39565 or msm:MSMEG_1204 or miz:BAB75_07575 or mab:MAB_1512.
- HMA + NADP ⇌ 3-oxotetradecanoyl-acp + NADPH in the cytosol. 3-Oxo-Meristoyl-[Acyl-Carrier Protein] Reductase (EC 1.1.1.100, 2.3.1.85, 2.3.1.86), encoded by mab:MAB_0952 or mmv:MYCMA_12205 or rer:RER_51740 or rsm:CMR15_mp10276 or dwd:DSCW_59070 or labp:FJ695_01330 or psab:PSAB_23140 or hqi:H9L05_06265 or mabl:MMASJCM_1237 or bbe:BBR47_22080 or mmv:MYCMA_0654 or rrz:CS378_14535 or mabb:MASS_2017 or pol:Bpro_0092 or fse:DI487_14915 or sacg:FDZ84_06455 or mab:MAB_0598 or pms:KNP414_04772 or cpeg:CPELA_02550 or paej:H70737_10540 or hea:HL652_00920 or amd:AMED_4941 or acti:UA75_22775 or mab:MAB_4443 or chel:AL346_02695 or ndk:I601_0570 or bts:Btus_3057 or cste:H3L98_09600 or roo:G5S37_26990 or mab:MAB_1512.
- Hexanoyl-ACP + H+ + Malonyl-acyl-carrierprotein- ⇌ CO2 + 3-oxooctanoyl-acp + ACP in the cytosol. 3-oxo-octanoyl-[acyl-carrier protein] synthase (EC 2.3.1.179, 2.3.1.180, 2.3.1.41), encoded by mtj:J112_20430 or snr:SNOUR_18685 or mab:MAB_2030 or mab:MAB_2028 or cpeg:CPELA_02550 or src:M271_39565 or msm:MSMEG_1204 or miz:BAB75_07575 or mab:MAB_1512.
- (R)-3-Hydroxyoctanoyl-[acyl-carrier protein] + NADP ⇌ 3-oxooctanoyl-acp + NADPH + H+ in the cytosol. (3R)-3-Hydroxyoctanoyl-[acyl-carrier-protein]:NADP+ oxidoreductase (EC 1.1.1.100, 2.3.1.85, 2.3.1.86), encoded by mab:MAB_0952 or mmv:MYCMA_12205 or rer:RER_51740 or rsm:CMR15_mp10276 or dwd:DSCW_59070 or labp:FJ695_01330 or psab:PSAB_23140 or hqi:H9L05_06265 or mabl:MMASJCM_1237 or bbe:BBR47_22080 or mmv:MYCMA_0654 or rrz:CS378_14535 or mabb:MASS_2017 or pol:Bpro_0092 or fse:DI487_14915 or sacg:FDZ84_06455 or mab:MAB_0598 or pms:KNP414_04772 or cpeg:CPELA_02550 or paej:H70737_10540 or hea:HL652_00920 or amd:AMED_4941 or acti:UA75_22775 or mab:MAB_4443 or chel:AL346_02695 or ndk:I601_0570 or bts:Btus_3057 or cste:H3L98_09600 or roo:G5S37_26990 or mab:MAB_1512.
- Acetyl-ACP + Malonyl-acyl-carrierprotein- ⇌ CO2 + Acetoacetyl-ACP + ACP in the cytosol. Acetoacetyl-[Acyl-Carrier Protein] Synthase (EC 2.3.1.179, 2.3.1.180, 2.3.1.41), encoded by mtj:J112_20430 or snr:SNOUR_18685 or mab:MAB_2030 or mab:MAB_2028 or cpeg:CPELA_02550 or src:M271_39565 or msm:MSMEG_1204 or miz:BAB75_07575 or mab:MAB_1512.
- (R)-3-Hydroxybutanoyl-[acyl-carrier protein] + NADP ⇌ Acetoacetyl-ACP + NADPH in the cytosol. (3R)-3-Hydroxybutanoyl-[acyl-carrier protein]:NADP+ oxidoreductase (EC 1.1.1.100, 2.3.1.85, 2.3.1.86), encoded by mab:MAB_0952 or mmv:MYCMA_12205 or rer:RER_51740 or rsm:CMR15_mp10276 or dwd:DSCW_59070 or labp:FJ695_01330 or psab:PSAB_23140 or hqi:H9L05_06265 or mabl:MMASJCM_1237 or bbe:BBR47_22080 or mmv:MYCMA_0654 or rrz:CS378_14535 or mabb:MASS_2017 or pol:Bpro_0092 or fse:DI487_14915 or sacg:FDZ84_06455 or mab:MAB_0598 or pms:KNP414_04772 or cpeg:CPELA_02550 or paej:H70737_10540 or hea:HL652_00920 or amd:AMED_4941 or acti:UA75_22775 or mab:MAB_4443 or chel:AL346_02695 or ndk:I601_0570 or bts:Btus_3057 or cste:H3L98_09600 or roo:G5S37_26990 or mab:MAB_1512.
- Decanoyl-ACP + Malonyl-acyl-carrierprotein- ⇌ CO2 + 3-oxododecanoyl-acp + ACP in the cytosol. 3-oxo-dodecanoyl-[acyl-carrier protein] synthase (EC 2.3.1.179, 2.3.1.180, 2.3.1.41), encoded by mtj:J112_20430 or snr:SNOUR_18685 or mab:MAB_2030 or mab:MAB_2028 or cpeg:CPELA_02550 or src:M271_39565 or msm:MSMEG_1204 or miz:BAB75_07575 or mab:MAB_1512.
- D-3-Hydroxydodecanoyl-[acp] + NADP ⇌ 3-oxododecanoyl-acp + NADPH in the cytosol. 3-Oxo-Dodecanoyl-[Acyl-Carrier Protein] Reductase (EC 1.1.1.100, 2.3.1.85, 2.3.1.86), encoded by mab:MAB_0952 or mmv:MYCMA_12205 or rer:RER_51740 or rsm:CMR15_mp10276 or dwd:DSCW_59070 or labp:FJ695_01330 or psab:PSAB_23140 or hqi:H9L05_06265 or mabl:MMASJCM_1237 or bbe:BBR47_22080 or mmv:MYCMA_0654 or rrz:CS378_14535 or mabb:MASS_2017 or pol:Bpro_0092 or fse:DI487_14915 or sacg:FDZ84_06455 or mab:MAB_0598 or pms:KNP414_04772 or cpeg:CPELA_02550 or paej:H70737_10540 or hea:HL652_00920 or amd:AMED_4941 or acti:UA75_22775 or mab:MAB_4443 or chel:AL346_02695 or ndk:I601_0570 or bts:Btus_3057 or cste:H3L98_09600 or roo:G5S37_26990 or mab:MAB_1512.
- hexadecanoyl-acp + H+ + Malonyl-acyl-carrierprotein- ⇌ 3-Oxostearoyl-[acp] + CO2 + ACP in the cytosol. 3-Oxoacyl-[Acyl-Carrier-Protein] Synthase Homolog (EC 2.3.1.-, 2.3.1.179, 2.3.1.41), encoded by mtj:J112_20430 or snr:SNOUR_18685 or mab:MAB_2030 or mab:MAB_2028 or cpeg:CPELA_02550 or src:M271_39565 or msm:MSMEG_1204 or miz:BAB75_07575 or mab:MAB_1512.
- H+ + Malonyl-CoA + ACP ⇌ CoA + Malonyl-acyl-carrierprotein- in the cytosol. FabD (EC 2.3.1.39, 2.3.1.85, 2.3.1.86), encoded by mmv:MYCMA_1066 or nno:NONO_c04040 or mab:MAB_1879c or cpeg:CPELA_02550 or mab:MAB_1512.
- H2O + Octanoyl-ACP ⇌ octanoate + H+ + ACP in the cytosol. Fatty-Acyl-Acp Hydrolase (N-C8:0) (EC 3.1.2.-, 3.1.2.14), encoded by bamt:AJ82_15575 or cpas:Clopa_4832 or mana:MAMMFC1_02823.
- H2O + Decanoyl-ACP ⇌ Decanoate + H+ + ACP in the cytosol. Fatty-Acyl-Acp Hydrolase (N-C10:0) (EC 3.1.2.-, 3.1.2.14), encoded by bamt:AJ82_15575 or cpas:Clopa_4832 or mana:MAMMFC1_02823.
- H2O + Dodecanoyl-ACP ⇌ ddca + H+ + ACP in the cytosol. 3.1.2.21-RXN (EC 3.1.2.14), encoded by bamt:AJ82_15575 or cpas:Clopa_4832 or mana:MAMMFC1_02823.
- Acetyl-CoA + ACP ⇌ CoA + Acetyl-ACP in the cytosol. 3-oxoacyl-[acyl-carrier-protein] synthase III, beta-ketoacyl-ACP synthase III / 3-ketoacyl-acyl carrier protein synthase III (KAS III) (EC 2.3.1.179, 2.3.1.180, 2.3.1.38), encoded by cpeg:CPELA_02550 or mab:MAB_1512.
- Palmitate + ATP + CoA → PPi + AMP + H+ + Palmitoyl-CoA in the cytosol. Acyl-Coenzyme A Ligase (EC 6.2.1.3), encoded by mva:Mvan_0943 or mab:MAB_1978c or kal:KALB_7823 or aoi:AORI_6599 or cgl:NCgl0279 or eke:EK0264_12825 or bma:BMA1134 or rpa:RPA3299 or pfl:PFL_3528 or bts:Btus_2397 or bli:BL01325 or pfae:AJGP001_14880 or pcay:FRD00_02415 or mabl:MMASJCM_1783 or kal:KALB_7698 or salf:SMD44_04790 or mgi:Mflv_0027 or gru:GCWB2_01865 or nad:NCTC11293_04202 or samy:DB32_002852 or cgd:CR3_2491 or pset:THL1_3625 or pus:CKA81_12605 or mpa:MAP_3601 or atm:ANT_28660 or mabl:MMASJCM_3443 or halm:FCF25_08255.
- ATP + Acetyl-CoA + H2CO3 → ADP + Phosphate + H+ + Malonyl-CoA in the cytosol. ACCOACr (EC 6.4.1.2), encoded by mab:MAB_1876c or mmv:MYCMA_05930 or mab:MAB_3643 or mab:MAB_4539c.
- NAD + Myristoyl-ACP ⇌ (2E)-Tetradecenoyl-[acp] + NADH + 2 H+ in the cytosol. C-acyltransferase(decarboxylating, oxoacyl- and enoyl-reducing) (EC 1.3.1.9, 2.3.1.86), encoded by mab:MAB_4001c or caba:SBC2_30110 or cpeg:CPELA_02550 or mab:MAB_1512.
- NADP + Myristoyl-ACP ⇌ NADPH + 2 H+ + (2E)-Tetradecenoyl-[acp] in the cytosol. C-acyltransferase(decarboxylating, oxoacyl- and enoyl-reducing and (EC 1.3.1.10, 2.3.1.85), encoded by caba:SBC2_30110.
- HMA ⇌ H2O + (2E)-Tetradecenoyl-[acp] in the cytosol. Fatty-Acid Synthase (EC 2.3.1.85, 2.3.1.86, 4.2.1.59), encoded by cpeg:CPELA_02550 or mab:MAB_1512.
- (R)-3-Hydroxyoctanoyl-[acyl-carrier protein] ⇌ H2O + (2E)-Octenoyl-[acp] in the cytosol. Fatty-Acid Synthase (EC 2.3.1.85, 2.3.1.86, 4.2.1.58), encoded by cpeg:CPELA_02550 or mab:MAB_1512.
- NAD + Octanoyl-ACP ⇌ (2E)-Octenoyl-[acp] + NADH + H+ in the cytosol. Trans Oct-2-Enoyl-[Acp] Reductase (EC 1.3.1.9, 2.3.1.86), encoded by mab:MAB_4001c or caba:SBC2_30110 or cpeg:CPELA_02550 or mab:MAB_1512.
- NADPH + H+ + (2E)-Octenoyl-[acp] ⇌ NADP + Octanoyl-ACP in the cytosol. Enoyl-[Acyl-Carrier-Protein] Reductase (Nadph) (N-C8:0) (EC 1.3.1.10, 1.3.1.39, 2.3.1.85), encoded by caba:SBC2_30110.
- D-3-Hydroxyhexanoyl-[acp] ⇌ H2O + (2E)-Hexenoyl-[acp] in the cytosol. Fatty-Acid Synthase (EC 2.3.1.85, 2.3.1.86, 4.2.1.58), encoded by cpeg:CPELA_02550 or mab:MAB_1512.
- NAD + Hexanoyl-ACP ⇌ (2E)-Hexenoyl-[acp] + NADH + H+ in the cytosol. Trans Hex-2-Enoyl-[Acp]-Reductase (EC 1.3.1.9, 2.3.1.86), encoded by mab:MAB_4001c or caba:SBC2_30110 or cpeg:CPELA_02550 or mab:MAB_1512.
- NADPH + H+ + (2E)-Hexenoyl-[acp] ⇌ NADP + Hexanoyl-ACP in the cytosol. Enoyl-[Acyl-Carrier-Protein] Reductase (Nadph) (N-C6:0) (EC 1.3.1.10, 1.3.1.39, 2.3.1.85), encoded by caba:SBC2_30110.
- 2 H+ + R-3-hydroxypalmitoyl-acyl-carrierprotein- ⇌ H2O + (2E)-Hexadecenoyl-[acp] in the cytosol. Fatty-Acid Synthase (EC 2.3.1.85, 2.3.1.86, 4.2.1.61), encoded by cpeg:CPELA_02550 or mab:MAB_1512.
- NAD + hexadecanoyl-acp ⇌ (2E)-Hexadecenoyl-[acp] + NADH + H+ in the cytosol. 2enoyl-acp reductase (c16:0) (EC 1.3.1.9, 2.3.1.86), encoded by mab:MAB_4001c or caba:SBC2_30110 or cpeg:CPELA_02550 or mab:MAB_1512.
- NADPH + H+ + (2E)-Hexadecenoyl-[acp] ⇌ NADP + hexadecanoyl-acp in the cytosol. Hexadecanoyl-[Acyl-Carrier Protein:Malonyl-Coa (EC 1.3.1.10, 2.3.1.85), encoded by caba:SBC2_30110.
- (R)-3-Hydroxydecanoyl-[acyl-carrier protein] ⇌ H2O + H+ + (2E)-Decenoyl-[acp] in the cytosol. Fatty-Acid Synthase (EC 2.3.1.85, 2.3.1.86, 4.2.1.58), encoded by cpeg:CPELA_02550 or mab:MAB_1512.
- NAD + Decanoyl-ACP ⇌ (2E)-Decenoyl-[acp] + NADH + 2 H+ in the cytosol. 2enoyl-acp reductase (c10:0) (EC 1.3.1.9, 2.3.1.86), encoded by mab:MAB_4001c or caba:SBC2_30110 or cpeg:CPELA_02550 or mab:MAB_1512.
- NADPH + 2 H+ + (2E)-Decenoyl-[acp] ⇌ NADP + Decanoyl-ACP in the cytosol. Enoyl-[Acyl-Carrier-Protein] Reductase (Nadph) (N-C10:0) (EC 1.3.1.10, 2.3.1.85), encoded by caba:SBC2_30110.
- (R)-3-Hydroxybutanoyl-[acyl-carrier protein] ⇌ H2O + But-2-enoyl-[acyl-carrier protein] in the cytosol. Crotonoyl-[Acyl-Carrier-Protein] Hydratase (EC 4.2.1.58), encoded by cpeg:CPELA_02550 or mab:MAB_1512.
- NAD + Butyryl-ACP ⇌ But-2-enoyl-[acyl-carrier protein] + NADH + 2 H+ in the cytosol. 2enoyl-acp reductase (c4:0) (EC 1.3.1.9, 2.3.1.86), encoded by mab:MAB_4001c or caba:SBC2_30110 or cpeg:CPELA_02550 or mab:MAB_1512.
- NADPH + 2 H+ + But-2-enoyl-[acyl-carrier protein] ⇌ NADP + Butyryl-ACP in the cytosol. Enoyl-[Acyl-Carrier-Protein] Reductase (Nadph) (N-C4:0) (EC 1.3.1.10), encoded by caba:SBC2_30110.
- D-3-Hydroxydodecanoyl-[acp] ⇌ H2O + (2E)-Dodecenoyl-[acp] in the cytosol. Fatty-Acid Synthase (EC 2.3.1.85, 2.3.1.86, 4.2.1.58), encoded by cpeg:CPELA_02550 or mab:MAB_1512.
- NAD + Dodecanoyl-ACP ⇌ (2E)-Dodecenoyl-[acp] + NADH + 2 H+ in the cytosol. Trans Dodec-2-Enoyl-[Acp] Reductase (EC 1.3.1.9, 2.3.1.86), encoded by mab:MAB_4001c or caba:SBC2_30110 or cpeg:CPELA_02550 or mab:MAB_1512.
- NADPH + 2 H+ + (2E)-Dodecenoyl-[acp] ⇌ NADP + Dodecanoyl-ACP in the cytosol. Enoyl-[Acyl-Carrier-Protein] Reductase (Nadph) (N-C12:0) (EC 1.3.1.10, 1.3.1.39, 2.3.1.85), encoded by caba:SBC2_30110.

Genes: mab:MAB_0952, mmv:MYCMA_12205, rer:RER_51740, rsm:CMR15_mp10276, dwd:DSCW_59070, labp:FJ695_01330, psab:PSAB_23140, hqi:H9L05_06265, mabl:MMASJCM_1237, bbe:BBR47_22080, mmv:MYCMA_0654, rrz:CS378_14535, mabb:MASS_2017, pol:Bpro_0092, fse:DI487_14915, sacg:FDZ84_06455, mab:MAB_0598, pms:KNP414_04772, cpeg:CPELA_02550, paej:H70737_10540, hea:HL652_00920, amd:AMED_4941, acti:UA75_22775, mab:MAB_4443, chel:AL346_02695, ndk:I601_0570, bts:Btus_3057, cste:H3L98_09600, roo:G5S37_26990, mab:MAB_1512, mva:Mvan_0943, mab:MAB_1978c, kal:KALB_7823, aoi:AORI_6599, cgl:NCgl0279, eke:EK0264_12825, bma:BMA1134, rpa:RPA3299, pfl:PFL_3528, bts:Btus_2397, bli:BL01325, pfae:AJGP001_14880, pcay:FRD00_02415, mabl:MMASJCM_1783, kal:KALB_7698, salf:SMD44_04790, mgi:Mflv_0027, gru:GCWB2_01865, nad:NCTC11293_04202, samy:DB32_002852, cgd:CR3_2491, pset:THL1_3625, pus:CKA81_12605, mpa:MAP_3601, atm:ANT_28660, mabl:MMASJCM_3443, halm:FCF25_08255, mab:MAB_1876c, mmv:MYCMA_05930, mab:MAB_3643, mab:MAB_4539c, mtj:J112_20430, snr:SNOUR_18685, mab:MAB_2030, mab:MAB_2028, src:M271_39565, msm:MSMEG_1204, miz:BAB75_07575, mmv:MYCMA_1066, nno:NONO_c04040, mab:MAB_1879c, mab:MAB_4001c, caba:SBC2_30110, bamt:AJ82_15575, cpas:Clopa_4832, mana:MAMMFC1_02823